# Cysteine and methionine metabolism - Rhodococcus erythropolis BG43
KEGG pathway reb00270
Organism: Rhodococcus erythropolis BG43 (Prokaryotes > Bacteria > Actinomycetota > Rhodococcus)
Genes are placed on KEGG's reference pathway by orthology. The organism may not use every step.
Class: Metabolism > Amino acid metabolism

Cysteine and methionine are sulfur-containing amino acids. Cysteine is synthesized from serine through different pathways in different organism groups. In bacteria and plants, cysteine is converted from serine (via acetylserine) by transfer of hydrogen sulfide. In animals, methionine-derived homocysteine is used as sulfur source and its condensation product with serine (cystathionine) is converted to cysteine. Cysteine is metabolized to pyruvate in multiple routes. Methionine is an essential amino acid, which animals cannot synthesize. In bacteria and plants, methionine is synthesized from aspartate. S-Adenosylmethionine (SAM), synthesized from methionine and ATP, is a methyl group donor in many important transfer reactions including DNA methylation for regulation of gene expression. SAM may also be used to regenerate methionine in the methionine salvage pathway.

Methionine degradation (module M00035, complete in this genome)
(1) L-Methionine => S-Adenosyl-L-methionine. Orthophosphate + Diphosphate + S-Adenosyl-L-methionine <=> ATP + L-Methionine + H2O (R00177, EC 2.5.1.6). Catalysed by S-adenosylmethionine synthetase: XU06_13990.
(2) S-Adenosyl-L-methionine => S-Adenosyl-L-homocysteine. S-Adenosyl-L-methionine + DNA cytosine <=> S-Adenosyl-L-homocysteine + 5-Methylcytosine in DNA (R04858, EC 2.1.1.37). Catalysed by DNA (cytosine-5)-methyltransferase 1: XU06_18515, XU06_22760, XU06_01615, XU06_18950.
(3) S-Adenosyl-L-homocysteine => L-Homocysteine. S-Adenosyl-L-homocysteine + H2O <=> Adenosine + L-Homocysteine (R00192, EC 3.13.2.1). Catalysed by adenosylhomocysteinase: XU06_10575.
(4) L-Serine + L-Homocysteine => L-Cystathionine. L-Serine + L-Homocysteine <=> L-Cystathionine + H2O (R01290, EC 4.2.1.22). Catalysed by cystathionine beta-synthase: XU06_20125.

Cysteine biosynthesis, serine => cysteine (module M00021, complete in this genome)
(1) L-Serine <=> O-Acetyl-L-serine. L-Serine + Acetyl-CoA <=> O-Acetyl-L-serine + CoA (R00586, EC 2.3.1.30). Catalysed by serine O-acetyltransferase: XU06_05195.
(2) O-Acetyl-L-serine + Hydrogen sulfide => L-Cysteine. O-Acetyl-L-serine + Hydrogen sulfide <=> L-Cysteine + Acetate (R00897, EC 2.5.1.47). Catalysed by cysteine synthase: XU06_08240, XU06_05190.

Methionine biosynthesis, aspartate => homoserine => methionine (module M00017, partly present)
(1) L-Aspartate => 4-Phospho-L-aspartate. ATP + L-Aspartate <=> ADP + 4-Phospho-L-aspartate (R00480, EC 2.7.2.4). Catalysed by aspartate kinase: XU06_02230.
(2) 4-Phospho-L-aspartate => L-Aspartate 4-semialdehyde. L-Aspartate 4-semialdehyde + Orthophosphate + NADP+ <=> 4-Phospho-L-aspartate + NADPH + H+ (R02291, EC 1.2.1.11). Catalysed by aspartate-semialdehyde dehydrogenase: XU06_02235.
(3) L-Aspartate 4-semialdehyde <=> L-Homoserine. L-Homoserine + NAD+ <=> L-Aspartate 4-semialdehyde + NADH + H+ (R01773, EC 1.1.1.3). Catalysed by homoserine dehydrogenase: XU06_18390. Alternatively: L-Homoserine + NADP+ <=> L-Aspartate 4-semialdehyde + NADPH + H+ (R01775, EC 1.1.1.3). Catalysed by homoserine dehydrogenase: XU06_18390.
(4) L-Homoserine <=> O-Succinyl-L-homoserine. Succinyl-CoA + L-Homoserine <=> CoA + O-Succinyl-L-homoserine (R01777, EC 2.3.1.46). Catalysed by homoserine O-acetyltransferase/O-succinyltransferase: XU06_09855.
(5) O-Succinyl-L-homoserine => L-Cystathionine. O-Succinyl-L-homoserine + L-Cysteine <=> L-Cystathionine + Succinate (R03260, EC 2.5.1.48). Catalysed by cystathionine gamma-synthase: XU06_20120.
(6) From the product of step 3: L-Homoserine => O-Phospho-L-homoserine. ATP + L-Homoserine <=> ADP + O-Phospho-L-homoserine (R01771, EC 2.7.1.39). Catalysed by homoserine kinase: XU06_18380.
(7) O-Phospho-L-homoserine => L-Cystathionine. Reaction R13363. No gene is listed for this step.
(8) L-Cystathionine => L-Homocysteine. Reaction R01286. No gene is listed for this step.
(9) L-Homocysteine => L-Methionine. 5-Methyltetrahydrofolate + L-Homocysteine <=> Tetrahydrofolate + L-Methionine (R00946, EC 2.1.1.13). Catalysed by 5-methyltetrahydrofolate--homocysteine methyltransferase: XU06_31460, XU06_14875. Alternatively: 5-Methyltetrahydropteroyltri-L-glutamate + L-Homocysteine <=> Tetrahydropteroyltri-L-glutamate + L-Methionine (R04405, EC 2.1.1.14). Catalysed by 5-methyltetrahydropteroyltriglutamate--homocysteine methyltransferase: XU06_07735, XU06_22380.

Further reactions
* S-Adenosylmethioninamine => 5'-Methylthioadenosine. S-Adenosylmethioninamine + Putrescine <=> 5'-Methylthioadenosine + Spermidine (R01920, EC 2.5.1.16). Catalysed by spermidine synthase: XU06_25120.
* 5'-Methylthioadenosine => 5-Methylthio-D-ribose. 5'-Methylthioadenosine + H2O <=> Adenine + 5-Methylthio-D-ribose (R01401, EC 3.2.2.9). Catalysed by adenosylhomocysteine nucleosidase: XU06_11190.
* 5'-Methylthioadenosine => S-Methyl-5-thio-D-ribose 1-phosphate. 5'-Methylthioadenosine + Orthophosphate <=> Adenine + S-Methyl-5-thio-D-ribose 1-phosphate (R01402, EC 2.4.2.28). Catalysed by purine-nucleoside/S-methyl-5'-thioadenosine phosphorylase / adenosine deaminase: XU06_16475.
* S-Adenosyl-L-homocysteine => S-Ribosyl-L-homocysteine. S-Adenosyl-L-homocysteine + H2O <=> S-Ribosyl-L-homocysteine + Adenine (R00194, EC 3.2.2.9). Catalysed by adenosylhomocysteine nucleosidase: XU06_11190.
* L-Cystathionine <=> L-Cysteine. L-Cystathionine + H2O <=> L-Cysteine + Ammonia + 2-Oxobutanoate (R01001, EC 4.4.1.1). Catalysed by cystathionine gamma-lyase: XU06_11550.
* Methanethiol => L-Methionine. O-Acetyl-L-homoserine + Methanethiol <=> L-Methionine + Acetate (R00651, EC 2.5.1.49). Catalysed by O-acetylhomoserine (thiol)-lyase: XU06_24845, XU06_09860.
* 5'-Methylthioadenosine => 5'-S-Methyl-5'-thioinosine. 5'-Methylthioadenosine + H2O <=> 5'-S-Methyl-5'-thioinosine + Ammonia (R09660, EC 3.5.4.31). Catalysed by 5-methylthioadenosine/S-adenosylhomocysteine deaminase: XU06_10950.
* S-Inosyl-L-homocysteine => S-Adenosyl-L-homocysteine. S-Adenosyl-L-homocysteine + H2O <=> S-Inosyl-L-homocysteine + Ammonia (R00193, EC 3.5.4.28). Catalysed by 5-methylthioadenosine/S-adenosylhomocysteine deaminase: XU06_10950.
* L-Homoserine => O-Acetyl-L-homoserine. Acetyl-CoA + L-Homoserine <=> CoA + O-Acetyl-L-homoserine (R01776, EC 2.3.1.31). Catalysed by homoserine O-acetyltransferase/O-succinyltransferase: XU06_09855.
* O-Acetyl-L-homoserine => L-Homocysteine. O-Acetyl-L-homoserine + Hydrogen sulfide <=> L-Homocysteine + Acetate (R01287, EC 2.5.1.49). Catalysed by O-acetylhomoserine (thiol)-lyase: XU06_24845, XU06_09860.
* O-Acetyl-L-homoserine => L-Homocysteine. O-Acetyl-L-homoserine + Thiosulfate + Thioredoxin + H+ <=> L-Homocysteine + Sulfite + Thioredoxin disulfide + Acetate (R02026). Catalysed by cystathionine gamma-synthase: XU06_20120; O-acetylhomoserine (thiol)-lyase: XU06_24845, XU06_09860.
* O-Acetyl-L-homoserine => L-Cystathionine. O-Acetyl-L-homoserine + L-Cysteine <=> L-Cystathionine + Acetate (R03217, EC 2.5.1.48). Catalysed by cystathionine gamma-synthase: XU06_20120.
* O-Succinyl-L-homoserine => 2-Oxobutanoate. O-Succinyl-L-homoserine + H2O <=> 2-Oxobutanoate + Succinate + Ammonia (R00999, EC 2.5.1.48). Catalysed by cystathionine gamma-synthase: XU06_20120.
* 2-Oxobutanoate <=> (S)-2-Aminobutanoate. (S)-2-Aminobutanoate + 2-Oxoglutarate <=> 2-Oxobutanoate + L-Glutamate (R10991, EC 2.6.1.42). Catalysed by branched-chain amino acid aminotransferase: XU06_16790.
* (S)-2-Aminobutanoate => gamma-L-Glutamyl-L-2-aminobutyrate. ATP + L-Glutamate + (S)-2-Aminobutanoate <=> ADP + Orthophosphate + gamma-L-Glutamyl-L-2-aminobutyrate (R10993, EC 6.3.2.2). Catalysed by glutamate---cysteine ligase: XU06_20415.
* O-Succinyl-L-homoserine => L-Homocysteine. O-Succinyl-L-homoserine + Hydrogen sulfide <=> L-Homocysteine + Succinate (R01288, EC 2.5.1.48, 2.5.1.-). Catalysed by cystathionine gamma-synthase: XU06_20120; O-succinylhomoserine sulfhydrylase: XU06_07080.
* L-Cysteine <=> Pyruvate. L-Cysteine + H2O <=> Hydrogen sulfide + Pyruvate + Ammonia (R00782, EC 4.4.1.1, 4.4.1.28). Catalysed by cystathionine gamma-lyase: XU06_11550; L-cysteine desulfidase: XU06_08240.
* 3-Sulfino-L-alanine => 3-Sulfinylpyruvate. 3-Sulfino-L-alanine + 2-Oxoglutarate <=> 3-Sulfinylpyruvate + L-Glutamate (R02619, EC 2.6.1.1). Catalysed by aspartate aminotransferase: XU06_01510.
* Mercaptopyruvate => 3-Mercaptolactate. 3-Mercaptolactate + NAD+ <=> Mercaptopyruvate + NADH + H+ (R03104, EC 1.1.1.27). Catalysed by L-lactate dehydrogenase: XU06_19865.
* Mercaptopyruvate => Pyruvate. Mercaptopyruvate + Thioredoxin <=> Hydrogen sulfide + Pyruvate + Thioredoxin disulfide (R03105, EC 2.8.1.2). Catalysed by thiosulfate/3-mercaptopyruvate sulfurtransferase: XU06_16930, XU06_05925, XU06_18655, XU06_23205, XU06_10365.
* L-Cysteine <=> Mercaptopyruvate. L-Cysteine + 2-Oxoglutarate <=> Mercaptopyruvate + Glutamate (R00896, EC 2.6.1.1). Catalysed by aspartate aminotransferase: XU06_01510.
* L-Cysteate <=> 3-Sulfopyruvate. L-Cysteate + 2-Oxoglutarate <=> 3-Sulfopyruvate + L-Glutamate (R02433, EC 2.6.1.1). Catalysed by aspartate aminotransferase: XU06_01510.
* L-Cysteate => HSO3- + Pyruvate. L-Cysteate + H2O <=> Pyruvate + HSO3- + Ammonia (R07634, EC 4.4.1.25). Catalysed by L-cysteate sulfo-lyase: XU06_26290.
* L-Cystine => Thiocysteine. L-Cystine + H2O <=> Pyruvate + Ammonia + Thiocysteine (R02408, EC 4.4.1.1). Catalysed by cystathionine gamma-lyase: XU06_11550.
* L-Serine => Dehydroalanine. L-Serine <=> Dehydroalanine + H2O (R00590, EC 4.3.1.17). Catalysed by L-serine dehydratase: XU06_11980.
* O-Phospho-L-serine <=> 3-Phosphonooxypyruvate. O-Phospho-L-serine + 2-Oxoglutarate <=> 3-Phosphonooxypyruvate + L-Glutamate (R04173, EC 2.6.1.52). Catalysed by phosphoserine aminotransferase: XU06_21900.
* 3-Phosphonooxypyruvate <=> 3-Phospho-D-glycerate. 3-Phospho-D-glycerate + NAD+ <=> 3-Phosphonooxypyruvate + NADH + H+ (R01513, EC 1.1.1.95). Catalysed by D-3-phosphoglycerate dehydrogenase / 2-oxoglutarate reductase: XU06_11465.
* O-Phospho-L-serine => L-Cysteine. O-Phospho-L-serine + Hydrogen sulfide <=> L-Cysteine + Orthophosphate (R07274, EC 2.5.1.47). Catalysed by cysteine synthase: XU06_08240, XU06_05190.
* (2R)-3-Sulfolactate <=> 3-Sulfopyruvate. (2R)-3-Sulfolactate + NAD+ <=> 3-Sulfopyruvate + NADH + H+ (R07136, EC 1.1.1.37). Catalysed by malate dehydrogenase: XU06_13620.
* D-Cysteate + H2O <=> Pyruvate + HSO3- + Ammonia (R13759). Catalysed by L-cysteate sulfo-lyase: XU06_26290.

Compounds on the reference map, across all species
S-Adenosyl-L-methionine; S-Adenosyl-L-homocysteine; Pyruvate; L-Alanine; L-Aspartate; Glutathione; Sulfate; L-Serine; L-Methionine; Sulfite; L-Cysteine; 2-Oxobutanoate; L-Homocysteine; 5'-Methylthioadenosine; 3-Phospho-D-glycerate; L-Homoserine; Hydrogen sulfide; Methanethiol; L-Aspartate 4-semialdehyde; L-Cystine; L-Cysteate; 3-Sulfino-L-alanine; D-Cysteine; Mercaptopyruvate; O-Acetyl-L-serine; O-Phospho-L-serine; O-Acetyl-L-homoserine; O-Succinyl-L-homoserine; S-Adenosylmethioninamine; 4-Methylthio-2-oxobutanoic acid; 1-Aminocyclopropane-1-carboxylate; L-Homocystine; Thiocysteine; Dehydroalanine; L-Cystathionine; (S)-2-Aminobutanoate; L-Methionine S-oxide; 4-Phospho-L-aspartate; 5-Methylthio-D-ribose; N-Formylmethionine; 3-Phosphonooxypyruvate; S-Inosyl-L-homocysteine; S-Ribosyl-L-homocysteine; S-Methyl-5-thio-D-ribose 1-phosphate; S-Methyl-5-thio-D-ribulose 1-phosphate; Nicotianamine; Aminoacyl-L-methionine; S-Glutathionyl-L-cysteine; 3-Sulfinylpyruvate; 3-Sulfopyruvate; 3-Mercaptolactate; S-Sulfo-L-cysteine; Ethylene; 3-(Methylthio)propanoate; Sulfur dioxide; 1-Deoxy-D-xylulose 5-phosphate; HSO3-; (S)-3-Sulfolactate; (2R)-3-Sulfolactate; 1,2-Dihydroxy-5-(methylthio)pent-1-en-3-one; 2,3-Diketo-5-methylthiopentyl-1-phosphate; 2-Hydroxy-3-keto-5-methylthiopentenyl-1-phosphate; N-Acyl-L-homoserine lactone; 5'-S-Methyl-5'-thioinosine; gamma-L-Glutamyl-L-2-aminobutyrate; Ophthalmate; S-Methyl-1-thio-D-xylulose 5-phosphate

Modules complete in this genome
* Cysteine biosynthesis, serine => cysteine (M00021)
* Methionine degradation (M00035)
* Cysteine biosynthesis, homocysteine + serine => cysteine (M00338)

Related pathways
* Glycolysis / Gluconeogenesis; Alanine, aspartate and glutamate metabolism; Glycine, serine and threonine metabolism; Valine, leucine and isoleucine biosynthesis; Taurine and hypotaurine metabolism; Glutathione metabolism; Pyruvate metabolism; Propanoate metabolism; Pantothenate and CoA biosynthesis; Terpenoid backbone biosynthesis; Sulfur metabolism
